Organism: Homo sapiens
Category: Metabolic

Steps:
1. NADH + Dihydroxyacetone phosphate + Hydrogen Ion => NAD + Glycerol 3-phosphate; catalyst: Glycerol-3-phosphate dehydrogenase [NAD(+)], cytoplasmic (GPD1)
2. Pentadecanoyl-CoA + Glycerol 3-phosphate => Coenzyme A + LPA(15:0/0:0); catalyst: Glycerol-3-phosphate acyltransferase 1, mitochondrial (GPAM)
3. Stearoyl-CoA + LPA(15:0/0:0) => Coenzyme A + PA(15:0/18:0); catalyst: 1-acyl-sn-glycerol-3-phosphate acyltransferase alpha (AGPAT1)
4. PA(15:0/18:0) + Water => DG(15:0/18:0/0:0) + Phosphate; catalyst: Phosphatidate phosphatase LPIN1 (LPIN1)
5. Nervonoyl-CoA + DG(15:0/18:0/0:0) => Coenzyme A + TG(15:0/18:0/24:1(15Z)); catalyst: Diacylglycerol O-acyltransferase 1 (DGAT1)

Linked pathways:
Glycolysis via Dihydroxyacetone phosphate

Proteins:
Glycerol-3-phosphate acyltransferase 1, mitochondrial (GPAM, Q9HCL2); Glycerol-3-phosphate dehydrogenase [NAD(+)], cytoplasmic (GPD1, P21695); 1-acyl-sn-glycerol-3-phosphate acyltransferase alpha (AGPAT1, Q99943); Diacylglycerol O-acyltransferase 1 (DGAT1, O75907); Phosphatidate phosphatase LPIN1 (LPIN1, Q14693)

Metabolites:
Coenzyme A; DG(15:0/18:0/0:0); Dihydroxyacetone phosphate; Glycerol 3-phosphate; Hydrogen Ion; LPA(15:0/0:0); NAD; NADH; Nervonoyl-CoA; PA(15:0/18:0); Pentadecanoyl-CoA; Phosphate; Stearoyl-CoA; TG(15:0/18:0/24:1(15Z)); Water

Summary:
A triglyceride (TG, triacylglycerol, TAG, or triacylglyceride) is an ester derived from glycerol and three fatty acids. Triglycerides are the main constituents of body fat in humans and other animals, as well as vegetable fat. They are also present in the blood to enable the bidirectional transference of adipose fat and blood glucose from the liver, and are a major component of human skin oils. (Wikipedia) De novo biosynthesis of triglycerides is also known as the phosphatidic acid pathway, and it is mainly associated with the liver and adipose tissue. All membrane-localized enzymes are coloured dark green in the image. First, dihydroxyacetone phosphate (or glycerone phosphate) from glycolysis is used by the cytosolic enzyme glycerol-3-phosphate dehydrogenase [NAD(+)] to synthesize sn-glycerol 3-phosphate. Second, the mitochondrial outer membrane enzyme glycerol-3-phosphate acyltransferase esterifies an acyl-group to the sn-1 position of sn-glycerol 3-phosphate to form 1-acyl-sn-glycerol 3-phosphate (lysophosphatidic acid or LPA). The next three steps are localized to the endoplasmic reticulum membrane. The enzyme 1-acyl-sn-glycerol-3-phosphate acyltransferase converts LPA into phosphatidic acid (1,2-diacyl-sn-glycerol 3-phosphate) by esterifying an acyl-group to the sn-2 position of the glycerol backbone. Next, magnesium-dependent phosphatidate phosphatase catalyzes the conversion of phosphatidic acid into diacylglycerol. Last, the enzyme diacylglycerol O-acyltransferase synthesizes triacylglycerol from diacylglycerol and a fatty acyl-CoA.

References:
PMID 18238778, PMID 21873652, PMID 16214399, PMID 8944226, PMID 24549054, PMID 7772607, PMID 14702039, PMID 17974005

Pathway: De Novo Triacylglycerol Biosynthesis TG(15:0/18:0/24:1(15Z)) (SMP0017013, PW017888)